Leuconostoc mesenteroides strain LK-151 (Tjmoutinho/Lactobacillus): Glutathione metabolism
Organism: Leuconostoc mesenteroides
4 reactions and 4 genes.
The model file names no subsystems; reactions are grouped by the subsystem or pathway that their identifiers have in BiGG, VMH, KEGG or MetaCyc, so a group may be only a fragment of its pathway.

reaction | equation | compartment | EC | gene rule | PMID
rxn00650_c: L-cysteinylglycine dipeptidase | H2O + Cys-Gly <=> Glycine + L-Cysteine | cytosol | 3.4.11.1, 3.4.11.2, 3.4.11.23 | 1245__SBML_DOT0SBML_DOT__peg_._1670 or 1245__SBML_DOT0SBML_DOT__peg_._1558 | -
rxn00646_c: L-Glutamate:L-cysteine gamma-ligase (ADP-forming) | ATP + L-Glutamate + L-Cysteine => ADP + Phosphate + H+ + gamma-Glutamylcysteine | cytosol | 6.3.2.2 | 1245__SBML_DOT0SBML_DOT__peg_._215 | -
rxn00350_c: glutathione gamma-glutamylaminopeptidase | L-Glutamate + Cys-Gly => H2O + GSH | cytosol | 2.3.2.2, 3.4.19.13 | - | -
rxn00205_c: Glutathione:hydrogen-peroxide oxidoreductase | H2O2 + 2 GSH => 2 H2O + Oxidized glutathione | cytosol | 1.11.1.9 | 1245__SBML_DOT0SBML_DOT__peg_._247 or 1245__SBML_DOT0SBML_DOT__peg_._247 | -